Organism: Saccharomyces cerevisiae S288C
Source: YMDB

Reactions of these enzymes among the pathway's metabolites:
1. PA(14:0/14:0) + hydron + Cytidine triphosphate => Pyrophosphate + CDP-DG(14:0/14:0); enzyme: Phosphatidate cytidylyltransferase (CDS1), Phosphatidate cytidylyltransferase, mitochondrial (TAM41)
2. CDP-DG(14:0/14:0) + Glycerol 3-phosphate => PGP(14:0/14:0) + hydron + Cytidine monophosphate; enzyme: CDP-diacylglycerol--glycerol-3-phosphate 3-phosphatidyltransferase (PGS1)
3. PGP(14:0/14:0) + water => phosphate + PG(14:0/14:0); enzyme: Phosphatidylglycerophosphatase GEP4, mitochondrial (GEP4)
4. PG(14:0/14:0) + CDP-DG(14:1(9Z)/18:1(9Z)) => Cytidine monophosphate + Hydrogen Ion + CL(14:0/14:0/14:1(9Z)/18:1(9Z)); enzyme: Cardiolipin synthase (CRD1)
5. CL(14:0/14:0/14:1(9Z)/18:1(9Z)) => 1-MLCL(0:0/14:0/14:1(9Z)/18:1(9Z)); enzyme: Cld1p (N1P9W4)
6. 2-MLCL(14:0/14:1(9Z)/18:1(9Z)/0:0) => CL(14:0/14:0/14:1(9Z)/18:1(9Z)); enzyme: Taz1p (N1NWI7)

Proteins:
Probable 1-acyl-sn-glycerol-3-phosphate acyltransferase (SLC1, YDL052C, P33333); Glycerol-3-phosphate O-acyltransferase 1 (GPT1, YBL011W, P32784); Glycerol-3-phosphate O-acyltransferase 2 (GPT2, YKR067W, P36148); Lysophospholipid acyltransferase (ALE1, YOR175C, Q08548); CDP-diacylglycerol--glycerol-3-phosphate 3-phosphatidyltransferase (PGS1, YCL004W, P25578); Phosphatidate cytidylyltransferase (CDS1, YBR029C, P38221); Cardiolipin synthase (CRD1, YDL142C, Q07560); Lipase 5 (TGL5, YOR081C, Q12043); Lipase 4 (TGL4, YKR089C, P36165); Phosphatidylglycerophosphatase GEP4, mitochondrial (GEP4, YHR100C, P38812); Taz1p (N1NWI7); Cld1p (N1P9W4); Mitochondrial distribution and morphology protein 35 (MDM35, YKL053C-A, O60200); Mitochondrial distribution and morphology protein 10 (MDM10, YAL010C, P18409); Maintenance of mitochondrial morphology protein 1 (MMM1, YLL006W, P41800); Mitochondrial distribution and morphology protein 34 (MDM34, YGL219C, P53083); Phosphatidate cytidylyltransferase, mitochondrial (TAM41, YGR046W, P53230); Protein UPS1, mitochondrial (UPS1, YLR193C, Q05776); Lysophosphatidic acid:oleoyl-CoA acyltransferase 1 (LOA1, YPR139C, Q06508); Mitochondrial distribution and morphology protein 12 (MDM12, YOL009C, Q92328)

Metabolites:
Coenzyme A; Glycerol 3-phosphate; Pyrophosphate; LPA(16:0/0:0); Cytidine triphosphate; Palmityl-CoA; Dihydroxyacetone phosphate; Cytidine monophosphate; NADPH; NADP; hexadec-2-enoyl-CoA; palmitoyl-CoA; hydron; water; phosphate; PA(16:0/16:1(9Z)); CL(14:0/14:0/14:1(9Z)/18:1(9Z)); 1-MLCL(0:0/14:0/14:1(9Z)/18:1(9Z)); 2-MLCL(14:0/14:1(9Z)/18:1(9Z)/0:0); CDP-DG(14:0/14:0); CDP-DG(14:1(9Z)/18:1(9Z)); PA(14:0/14:0); PG(14:0/14:0); Glycerone phosphate; PGP(14:0/14:0)

Pathway: Cardiolipin Biosynthesis CL(14:0/14:0/14:1(9Z)/18:1(9Z)) (PW008110)